Gut microbiome atlas model msp_0321: Glutathione metabolism
Organism: [Clostridium] sp. CAG:411 (metagenomic species pangenome msp_0321)
6 reactions.
The model file names no subsystems; reactions are grouped by the subsystem or pathway that their identifiers have in BiGG, VMH, KEGG or MetaCyc, so a group may be only a fragment of its pathway.

1. Isocitrate:NADP+ oxidoreductase (decarboxylating) (rxn00198), EC 1.1.1.42
   NADP + Isocitrate → NADPH + CO2 + 2-Oxoglutarate  (cytosol)

2. glutathione hydralase (periplasmic) (rxn00350), EC 2.3.2.2, 3.4.11.4
   H2O + GSH ⇌ L-Glutamate + Cys-Gly  (cytosol)

3. membrane alanyl aminopeptidase (rxn00650), EC 3.4.11.2, 3.4.11.1, 3.4.11.23, 3.4.13.3
   H2O + Cys-Gly ⇌ Glycine + L-Cysteine  (cytosol)

4. S-adenosylmethioninamine:cadaverine 3-aminopropyltransferase (rxn12049), EC 2.5.1.16
   S-Adenosylmethioninamine + Cadaverine → H+ + 5-Methylthioadenosine + Aminopropylcadaverine  (cytosol)

5. 2'-deoxyribonucleoside-diphosphate:tryparedoxin-disulfide (rxn12053), EC 1.17.4.1
   H2O + 2'-Deoxyribonucleoside diphosphate + Tryparedoxin disulfide → 2 H+ + Ribonucleoside diphosphate + Tryparedoxin  (cytosol)

6. 2'-deoxyribonucleoside-diphosphate:trypanothione-disulfide (rxn12054), EC 1.17.4.1
   TSH + Ribonucleoside diphosphate → H2O + TSST + 2'-Deoxyribonucleoside diphosphate  (cytosol)